One subsystem of AGORA2 Staphylococcus aureus subsp aureus VH60, a genome-scale metabolic model of Staphylococcus aureus subsp aureus VH60, version 2.01: 6 reactions and 5 genes.

- Dimethylallyl diphosphate + Isopentenyl diphosphate -> Geranyl diphosphate + Diphosphate in the cytosol. Dimethylallyltranstransferase (EC 2.5.1.1), encoded by unknown gene and B705_RS0110590 and unknown genes.
- Geranyl diphosphate + Isopentenyl diphosphate -> Farnesyl diphosphate + Diphosphate in the cytosol. Geranyltranstransferase (EC 2.5.1.10), encoded by unknown gene and B705_RS0110590 and unknown genes.
- 2 Farnesyl diphosphate -> Dehydrosqualene + 2 Diphosphate in the cytosol. farnesyl-diphosphate:farnesyl-diphosphate farnesyltransferase (4,4-diapophytoene forming), encoded by B705_RS0100330.
- Farnesyl diphosphate + Isopentenyl diphosphate -> 2-trans,6-trans,10-trans-geranylgeranyl diphosphate(3-) + Diphosphate in the cytosol. Farnesyltranstransferase (EC 2.5.1.29), encoded by B705_RS0109925 or B705_RS0109935.
- Farnesyl diphosphate + Isopentenyl diphosphate -> Diphosphate + trans,trans,cis-Geranylgeranyl diphosphate in the cytosol. Farnesyltranstransferase (Trans, Trans, Cis-Geranylgeranyl Diphosphate-Generating) (EC 2.5.1.-), encoded by B705_RS0113090.
- CoA + (R)-mevalonate + 2 NADP+ <-> 2 H+ + Hydroxymethylglutaryl-CoA + 2 NADPH in the cytosol. (R)-Mevalonate:NADP+ Oxidoreductase (Coa Acylating) (EC 1.1.1.34), no gene assigned.

Subsystem: Cholesterol metabolism